2-Oxocarboxylic acid metabolism - Pseudoalteromonas maricaloris SCSIO 43202
KEGG pathway pfli01210
Organism: Pseudoalteromonas maricaloris SCSIO 43202 (Prokaryotes > Bacteria > other Gammaproteobacteria > Pseudoalteromonas)
Derived from the reference map by orthology, which does not show that the pathway is active here.
Class: Pathway map

[Valine/isoleucine biosynthesis, pyruvate => valine / 2-oxobutanoate => isoleucine (module M00019, complete in this genome)]
(1) Pyruvate => (S)-2-Acetolactate. (S)-2-Acetolactate + CO2 <=> 2 Pyruvate (R00226, EC 2.2.1.6). Catalysed by acetolactate synthase I/II/III large subunit: CTT31_01315, CTT31_21200; acetolactate synthase I/III small subunit: CTT31_21205; acetolactate synthase II small subunit: CTT31_01320.
(2) (S)-2-Acetolactate <=> 3-Hydroxy-3-methyl-2-oxobutanoic acid (R05071, EC 1.1.1.86). Catalysed by ketol-acid reductoisomerase: CTT31_10840.
(3) 3-Hydroxy-3-methyl-2-oxobutanoic acid => (R)-2,3-Dihydroxy-3-methylbutanoate. (R)-2,3-Dihydroxy-3-methylbutanoate + NADP+ <=> 3-Hydroxy-3-methyl-2-oxobutanoic acid + NADPH + H+ (R04440, EC 1.1.1.86). Catalysed by ketol-acid reductoisomerase: CTT31_10840.
Alternative to steps 2-3: (S)-2-Acetolactate => (R)-2,3-Dihydroxy-3-methylbutanoate. (R)-2,3-Dihydroxy-3-methylbutanoate + NADP+ <=> (S)-2-Acetolactate + NADPH + H+ (R04439, EC 1.1.1.86). Catalysed by ketol-acid reductoisomerase: CTT31_10840.
(4) (R)-2,3-Dihydroxy-3-methylbutanoate => 3-Methyl-2-oxobutanoic acid. (R)-2,3-Dihydroxy-3-methylbutanoate <=> 3-Methyl-2-oxobutanoic acid + H2O (R04441, EC 4.2.1.9). Catalysed by dihydroxy-acid dehydratase: CTT31_01330.
(5) 3-Methyl-2-oxobutanoic acid <=> L-Valine. L-Valine + 2-Oxoglutarate <=> 3-Methyl-2-oxobutanoic acid + L-Glutamate (R01214, EC 2.6.1.42). Catalysed by branched-chain amino acid aminotransferase: CTT31_01325, CTT31_07295.
(6) New starting compound: 2-Oxobutanoate => (S)-2-Aceto-2-hydroxybutanoate. Pyruvate + 2-Oxobutanoate <=> (S)-2-Aceto-2-hydroxybutanoate + CO2 (R08648, EC 2.2.1.6). Catalysed by acetolactate synthase I/II/III large subunit: CTT31_01315, CTT31_21200; acetolactate synthase I/III small subunit: CTT31_21205; acetolactate synthase II small subunit: CTT31_01320.
(7) (S)-2-Aceto-2-hydroxybutanoate <=> (R)-3-Hydroxy-3-methyl-2-oxopentanoate (R05069, EC 1.1.1.86). Catalysed by ketol-acid reductoisomerase: CTT31_10840.
(8) (R)-3-Hydroxy-3-methyl-2-oxopentanoate => (R)-2,3-Dihydroxy-3-methylpentanoate. (R)-2,3-Dihydroxy-3-methylpentanoate + NADP+ <=> (R)-3-Hydroxy-3-methyl-2-oxopentanoate + NADPH + H+ (R05068, EC 1.1.1.86). Catalysed by ketol-acid reductoisomerase: CTT31_10840.
(9) (R)-2,3-Dihydroxy-3-methylpentanoate => (S)-3-Methyl-2-oxopentanoic acid. (R)-2,3-Dihydroxy-3-methylpentanoate <=> (S)-3-Methyl-2-oxopentanoic acid + H2O (R05070, EC 4.2.1.9). Catalysed by dihydroxy-acid dehydratase: CTT31_01330.
(10) (S)-3-Methyl-2-oxopentanoic acid <=> L-Isoleucine. L-Isoleucine + 2-Oxoglutarate <=> (S)-3-Methyl-2-oxopentanoic acid + L-Glutamate (R02199, EC 2.6.1.42). Catalysed by branched-chain amino acid aminotransferase: CTT31_01325, CTT31_07295.

[Citrate cycle, first carbon oxidation, oxaloacetate => 2-oxoglutarate (module M00010, complete in this genome)]
(1) Oxaloacetate + Acetyl-CoA => Citrate. Citrate + CoA <=> Acetyl-CoA + H2O + Oxaloacetate (R00351, EC 2.3.3.1, 2.3.3.5). Catalysed by citrate synthase: gltA (CTT31_08245); 2-methylcitrate synthase: CTT31_22750.
(2) Citrate => Isocitrate. Citrate <=> cis-Aconitate + H2O (R01325, EC 4.2.1.3). Catalysed by aconitate hydratase: acnA (CTT31_01520); aconitate hydratase 2 / 2-methylisocitrate dehydratase: acnB (CTT31_00820). Then: Isocitrate <=> cis-Aconitate + H2O (R01900, EC 4.2.1.3). Catalysed by aconitate hydratase: acnA; aconitate hydratase 2 / 2-methylisocitrate dehydratase: acnB. Alternatively: Citrate <=> Isocitrate (R01324, EC 4.2.1.3). Catalysed by aconitate hydratase: acnA; aconitate hydratase 2 / 2-methylisocitrate dehydratase: acnB.
(3) Isocitrate => 2-Oxoglutarate. Isocitrate + NADP+ <=> Oxalosuccinate + NADPH + H+ (R01899, EC 1.1.1.42). Catalysed by isocitrate dehydrogenase: CTT31_09770. Then: Oxalosuccinate <=> 2-Oxoglutarate + CO2 (R00268, EC 1.1.1.42). Catalysed by isocitrate dehydrogenase: CTT31_09770. Alternatively: Isocitrate + NADP+ <=> 2-Oxoglutarate + CO2 + NADPH + H+ (R00267, EC 1.1.1.42). Catalysed by isocitrate dehydrogenase: CTT31_09770. Alternatively: Isocitrate + NAD+ <=> 2-Oxoglutarate + CO2 + NADH + H+ (R00709, EC 1.1.1.41). Catalysed by isocitrate dehydrogenase (NAD+): CTT31_21190.

[Ornithine biosynthesis, glutamate => ornithine (module M00028, complete in this genome)]
(1) L-Glutamate => N-Acetyl-L-glutamate. Acetyl-CoA + L-Glutamate <=> CoA + N-Acetyl-L-glutamate (R00259, EC 2.3.1.1). Catalysed by argininosuccinate lyase / amino-acid N-acetyltransferase: CTT31_15895.
(2) N-Acetyl-L-glutamate => N-Acetyl-L-glutamate 5-phosphate. ATP + N-Acetyl-L-glutamate <=> ADP + N-Acetyl-L-glutamate 5-phosphate (R02649, EC 2.7.2.8). Catalysed by acetylglutamate kinase: argB (CTT31_15910).
(3) N-Acetyl-L-glutamate 5-phosphate => N-Acetyl-L-glutamate 5-semialdehyde. N-Acetyl-L-glutamate 5-semialdehyde + Orthophosphate + NADP+ <=> N-Acetyl-L-glutamate 5-phosphate + NADPH + H+ (R03443, EC 1.2.1.38). Catalysed by N-acetyl-gamma-glutamyl-phosphate reductase: CTT31_15915.
(4) N-Acetyl-L-glutamate 5-semialdehyde => N-Acetylornithine. N-Acetylornithine + 2-Oxoglutarate <=> N-Acetyl-L-glutamate 5-semialdehyde + L-Glutamate (R02283, EC 2.6.1.11). Catalysed by acetylornithine/N-succinyldiaminopimelate aminotransferase: CTT31_01885, CTT31_20435.
(5) N-Acetylornithine => L-Ornithine. N-Acetylornithine + H2O <=> Acetate + L-Ornithine (R00669, EC 3.5.1.16). Catalysed by acetylornithine deacetylase: CTT31_15920.

[Leucine biosynthesis, 2-oxoisovalerate => 2-oxoisocaproate (module M00432, complete in this genome)]
(1) 3-Methyl-2-oxobutanoic acid + Acetyl-CoA => alpha-Isopropylmalate. alpha-Isopropylmalate + CoA <=> Acetyl-CoA + 3-Methyl-2-oxobutanoic acid + H2O (R01213, EC 2.3.3.13). Catalysed by 2-isopropylmalate synthase: CTT31_00705.
(2) alpha-Isopropylmalate => (2R,3S)-3-Isopropylmalate. alpha-Isopropylmalate <=> 2-Isopropylmaleate + H2O (R03968, EC 4.2.1.33). Catalysed by 3-isopropylmalate/(R)-2-methylmalate dehydratase large subunit: leuC (CTT31_00715); 3-isopropylmalate/(R)-2-methylmalate dehydratase small subunit: leuD (CTT31_00720). Then: (2R,3S)-3-Isopropylmalate <=> 2-Isopropylmaleate + H2O (R04001, EC 4.2.1.33). Catalysed by 3-isopropylmalate/(R)-2-methylmalate dehydratase large subunit: leuC; 3-isopropylmalate/(R)-2-methylmalate dehydratase small subunit: leuD.
(3) (2R,3S)-3-Isopropylmalate => 4-Methyl-2-oxopentanoate. (2R,3S)-3-Isopropylmalate + NAD+ <=> (2S)-2-Isopropyl-3-oxosuccinate + NADH + H+ (R04426, EC 1.1.1.85). Catalysed by 3-isopropylmalate dehydrogenase: leuB (CTT31_00710). Then: 4-Methyl-2-oxopentanoate + CO2 <=> (2S)-2-Isopropyl-3-oxosuccinate (R01652). Non-enzymatic.

[Isoleucine biosynthesis, pyruvate => 2-oxobutanoate (module M00535, partly present)]
(1) Pyruvate => (R)-2-Methylmalate. Reaction R07399. No gene is listed for this step.
(2) (R)-2-Methylmalate => 2-Methylmaleate. (R)-2-Methylmalate <=> 2-Methylmaleate + H2O (R03896, EC 4.2.1.35). Catalysed by 3-isopropylmalate/(R)-2-methylmalate dehydratase large subunit: leuC; 3-isopropylmalate/(R)-2-methylmalate dehydratase small subunit: leuD.
(3) 2-Methylmaleate => D-erythro-3-Methylmalate. 2-Methylmaleate + H2O <=> D-erythro-3-Methylmalate (R03898, EC 4.2.1.35). Catalysed by 3-isopropylmalate/(R)-2-methylmalate dehydratase large subunit: leuC; 3-isopropylmalate/(R)-2-methylmalate dehydratase small subunit: leuD.
(4) D-erythro-3-Methylmalate => 2-Oxobutanoate. 2-Oxobutanoate + CO2 + NADH + H+ <=> D-erythro-3-Methylmalate + NAD+ (R00994, EC 1.1.1.85). Catalysed by 3-isopropylmalate dehydrogenase: leuB.

[Further reactions]
L-Aspartate => 4-Phospho-L-aspartate. ATP + L-Aspartate <=> ADP + 4-Phospho-L-aspartate (R00480, EC 2.7.2.4). Catalysed by aspartate kinase: CTT31_07365, CTT31_13200.
4-Phospho-L-aspartate => L-Aspartate 4-semialdehyde. L-Aspartate 4-semialdehyde + Orthophosphate + NADP+ <=> 4-Phospho-L-aspartate + NADPH + H+ (R02291, EC 1.2.1.11). Catalysed by aspartate-semialdehyde dehydrogenase: CTT31_05565, asd (CTT31_21240).
2-Oxoglutarate <=> L-Glutamate. L-Alanine + 2-Oxoglutarate <=> Pyruvate + L-Glutamate (R00258, EC 2.6.1.2). Catalysed by alanine-synthesizing transaminase: CTT31_07900.
Links 2-Oxoglutarate + L-Phenylalanine and L-Glutamate + Phenylpyruvate. L-Phenylalanine + 2-Oxoglutarate <=> Phenylpyruvate + L-Glutamate (R00694, EC 2.6.1.1). Catalysed by aspartate aminotransferase: CTT31_23555; aspartate aminotransferase: CTT31_12065.
Links 2-Oxoglutarate + L-Tyrosine and L-Glutamate + 3-(4-Hydroxyphenyl)pyruvate. L-Tyrosine + 2-Oxoglutarate <=> 3-(4-Hydroxyphenyl)pyruvate + L-Glutamate (R00734, EC 2.6.1.1). Catalysed by aspartate aminotransferase: CTT31_23555; aspartate aminotransferase: CTT31_12065.
2-Oxoglutarate => Succinyl-CoA. 2-Oxoglutarate + CoA + NAD+ <=> Succinyl-CoA + CO2 + NADH + H+ (R08549, EC 1.2.1.105). Catalysed by 2-oxoglutarate dehydrogenase E1 component: CTT31_08270; dihydrolipoyl dehydrogenase: lpdA (CTT31_03650), CTT31_21930; 2-oxoglutarate dehydrogenase E2 component (dihydrolipoamide succinyltransferase): CTT31_08275.
2-Oxoadipate => Glutaryl-CoA. 2-Oxoadipate + CoA + NAD+ <=> Glutaryl-CoA + CO2 + NADH + H+ (R01933, EC 1.2.1.-). Catalysed by dihydrolipoyl dehydrogenase: lpdA, CTT31_21930; 2-oxoglutarate dehydrogenase E2 component (dihydrolipoamide succinyltransferase): CTT31_08275.
Pyruvate => Acetyl-CoA. Pyruvate + CoA + NAD+ <=> Acetyl-CoA + CO2 + NADH + H+ (R00209, EC 1.2.1.104). Catalysed by pyruvate dehydrogenase E1 component: aceE (CTT31_03640); dihydrolipoyl dehydrogenase: lpdA, CTT31_21930; pyruvate dehydrogenase E2 component (dihydrolipoyllysine-residue acetyltransferase): aceF (CTT31_03645).
3-Methyl-2-oxobutanoic acid => 2-Methylpropanoyl-CoA. 3-Methyl-2-oxobutanoic acid + CoA + NAD+ <=> 2-Methylpropanoyl-CoA + CO2 + NADH + H+ (R01210, EC 1.2.1.25). Catalysed by 2-oxoisovalerate dehydrogenase E1 component subunit alpha: CTT31_09280; 2-oxoisovalerate dehydrogenase E1 component subunit beta: CTT31_09275; dihydrolipoyl dehydrogenase: lpdA, CTT31_21930; 2-oxoisovalerate dehydrogenase E2 component (dihydrolipoyl transacylase): CTT31_09270.
2-Oxobutanoate <=> (S)-2-Aminobutanoate. (S)-2-Aminobutanoate + 2-Oxoglutarate <=> 2-Oxobutanoate + L-Glutamate (R10991, EC 2.6.1.42). Catalysed by branched-chain amino acid aminotransferase: CTT31_01325, CTT31_07295.
(S)-3-Methyl-2-oxopentanoic acid => (S)-2-Methylbutanoyl-CoA. (S)-3-Methyl-2-oxopentanoic acid + CoA + NAD+ <=> (S)-2-Methylbutanoyl-CoA + CO2 + NADH + H+ (R03171, EC 1.2.1.25). Catalysed by 2-oxoisovalerate dehydrogenase E1 component subunit alpha: CTT31_09280; 2-oxoisovalerate dehydrogenase E1 component subunit beta: CTT31_09275; dihydrolipoyl dehydrogenase: lpdA, CTT31_21930; 2-oxoisovalerate dehydrogenase E2 component (dihydrolipoyl transacylase): CTT31_09270.
Oxaloacetate <=> L-Aspartate. L-Aspartate + 2-Oxoglutarate <=> Oxaloacetate + L-Glutamate (R00355, EC 2.6.1.1). Catalysed by aspartate aminotransferase: CTT31_23555; aspartate aminotransferase: CTT31_12065.
alpha-Isopropylmalate => (2R,3S)-3-Isopropylmalate. (2R,3S)-3-Isopropylmalate <=> alpha-Isopropylmalate (R10170, EC 4.2.1.33). Catalysed by 3-isopropylmalate/(R)-2-methylmalate dehydratase large subunit: leuC; 3-isopropylmalate/(R)-2-methylmalate dehydratase small subunit: leuD.
(2R,3S)-3-Isopropylmalate => 4-Methyl-2-oxopentanoate. (2R,3S)-3-Isopropylmalate + NAD+ <=> 4-Methyl-2-oxopentanoate + CO2 + NADH + H+ (R10052, EC 1.1.1.85). Catalysed by 3-isopropylmalate dehydrogenase: leuB.
4-Methyl-2-oxopentanoate <=> L-Leucine. L-Leucine + 2-Oxoglutarate <=> 4-Methyl-2-oxopentanoate + L-Glutamate (R01090, EC 2.6.1.42). Catalysed by branched-chain amino acid aminotransferase: CTT31_01325, CTT31_07295.
4-Methyl-2-oxopentanoate => 3-Methylbutanoyl-CoA. 4-Methyl-2-oxopentanoate + CoA + NAD+ <=> 3-Methylbutanoyl-CoA + CO2 + NADH + H+ (R01651, EC 1.2.1.25). Catalysed by 2-oxoisovalerate dehydrogenase E1 component subunit alpha: CTT31_09280; 2-oxoisovalerate dehydrogenase E1 component subunit beta: CTT31_09275; dihydrolipoyl dehydrogenase: lpdA, CTT31_21930; 2-oxoisovalerate dehydrogenase E2 component (dihydrolipoyl transacylase): CTT31_09270.
2-(2'-Methylthio)ethylmalic acid <=> 3-(2'-Methylthio)ethylmalic acid (R08620, EC 4.2.1.170). Catalysed by 3-isopropylmalate/(R)-2-methylmalate dehydratase large subunit: leuC.
Links 2-Oxo-5-methylthiopentanoic acid and Homomethionine. 2-Oxo-5-methylthiopentanoic acid + L-Amino acid <=> Homomethionine + 2-Oxo acid (R08622, EC 2.6.1.-). Catalysed by branched-chain amino acid aminotransferase: CTT31_01325, CTT31_07295.
2-(3'-Methylthio)propylmalic acid <=> 3-(3'-Methylthio)propylmalic acid (R08624, EC 4.2.1.170). Catalysed by 3-isopropylmalate/(R)-2-methylmalate dehydratase large subunit: leuC.
Links 2-Oxo-6-methylthiohexanoic acid and Dihomomethionine. 2-Oxo-6-methylthiohexanoic acid + L-Amino acid <=> Dihomomethionine + 2-Oxo acid (R08626, EC 2.6.1.-). Catalysed by branched-chain amino acid aminotransferase: CTT31_01325, CTT31_07295.
2-(4'-Methylthio)butylmalic acid <=> 3-(4'-Methylthio)butylmalic acid (R08628, EC 4.2.1.170). Catalysed by 3-isopropylmalate/(R)-2-methylmalate dehydratase large subunit: leuC.
2-(5'-Methylthio)pentylmalic acid <=> 3-(5'-Methylthio)pentylmalic acid (R08634, EC 4.2.1.170). Catalysed by 3-isopropylmalate/(R)-2-methylmalate dehydratase large subunit: leuC.
2-(6'-Methylthio)hexylmalic acid <=> 3-(6'-Methylthio)hexylmalic acid (R08641, EC 4.2.1.170). Catalysed by 3-isopropylmalate/(R)-2-methylmalate dehydratase large subunit: leuC.
2-(7'-Methylthio)heptylmalic acid <=> 3-(7'-Methylthio)heptylmalic acid (R08645, EC 4.2.1.170). Catalysed by 3-isopropylmalate/(R)-2-methylmalate dehydratase large subunit: leuC.

[Modules complete in this genome]
Valine/isoleucine biosynthesis, pyruvate => valine / 2-oxobutanoate => isoleucine (M00019)
Ornithine biosynthesis, glutamate => ornithine (M00028)
Citrate cycle, first carbon oxidation, oxaloacetate => 2-oxoglutarate (M00010)
Citrate cycle, second carbon oxidation, 2-oxoglutarate => oxaloacetate (M00011)
Leucine biosynthesis, 2-oxoisovalerate => 2-oxoisocaproate (M00432)
Pyruvate oxidation, pyruvate => acetyl-CoA (M00307)
